Pathway: Valine, leucine and isoleucine biosynthesis - Rhizobium sp. C104
KEGG pathway rhic00290
Organism: Rhizobium sp. C104 (Prokaryotes > Bacteria > Alphaproteobacteria > Rhizobium)
Derived from the reference map by orthology, which does not show that the pathway is active here.
Only part of this genome's gene assignments is listed here.
Class: Metabolism > Amino acid metabolism

Reactions:
  Pyruvate => (S)-2-Acetolactate. (S)-2-Acetolactate + CO2 <=> 2 Pyruvate (R00226, EC 2.2.1.6). Catalysed by acetolactate synthase I/III small subunit: ilvN (MF410_04490).
  2-Oxobutanoate => (S)-2-Aceto-2-hydroxybutanoate. Pyruvate + 2-Oxobutanoate <=> (S)-2-Aceto-2-hydroxybutanoate + CO2 (R08648, EC 2.2.1.6). Catalysed by acetolactate synthase I/III small subunit: ilvN.
  (R)-2-Methylmalate => 2-Methylmaleate. (R)-2-Methylmalate <=> 2-Methylmaleate + H2O (R03896, EC 4.2.1.35). Catalysed by 3-isopropylmalate/(R)-2-methylmalate dehydratase small subunit: leuD (MF410_19625).
  2-Methylmaleate => D-erythro-3-Methylmalate. 2-Methylmaleate + H2O <=> D-erythro-3-Methylmalate (R03898, EC 4.2.1.35). Catalysed by 3-isopropylmalate/(R)-2-methylmalate dehydratase small subunit: leuD.
  D-erythro-3-Methylmalate => 2-Oxobutanoate. 2-Oxobutanoate + CO2 + NADH + H+ <=> D-erythro-3-Methylmalate + NAD+ (R00994, EC 1.1.1.85). Catalysed by 3-isopropylmalate dehydrogenase: leuB (MF410_19615).
  alpha-Isopropylmalate <=> 2-Isopropylmaleate. alpha-Isopropylmalate <=> 2-Isopropylmaleate + H2O (R03968, EC 4.2.1.33). Catalysed by 3-isopropylmalate/(R)-2-methylmalate dehydratase small subunit: leuD.
  (2R,3S)-3-Isopropylmalate <=> 2-Isopropylmaleate. (2R,3S)-3-Isopropylmalate <=> 2-Isopropylmaleate + H2O (R04001, EC 4.2.1.33). Catalysed by 3-isopropylmalate/(R)-2-methylmalate dehydratase small subunit: leuD.
  (2R,3S)-3-Isopropylmalate <=> (2S)-2-Isopropyl-3-oxosuccinate. (2R,3S)-3-Isopropylmalate + NAD+ <=> (2S)-2-Isopropyl-3-oxosuccinate + NADH + H+ (R04426, EC 1.1.1.85). Catalysed by 3-isopropylmalate dehydrogenase: leuB.

Modules complete in this genome:
  Isoleucine biosynthesis, threonine => 2-oxobutanoate => isoleucine (M00570)
